SRR9206083.asm1 (Gibbons-Lab/2021_microbiome_course_data): Other Amino Acid Metabolism
Organism: an organism or community that the file does not name
3 reactions and 2 genes.
The model file names no subsystems; reactions are grouped by the subsystem or pathway that their identifiers have in BiGG, VMH, KEGG or MetaCyc, so a group may be only a fragment of its pathway.

1. Amidase, EC 3.5.1.4
   Acetamide + H2O → Acetate + Ammonium  (cytosol)
   Genes: k141_37_272

2. Choline dehydrogenase, EC 1.1.1.1
   Choline + NAD+ → Betaine aldehyde + H+ + NADH  (cytosol)
   Genes: k141_112_273

3. NH4OH dissociation
   H+ + Ammonium hydroxide ⇌ H2O + Ammonium  (cytosol)

Genes: k141_37_272, k141_112_273